Pantothenate and CoA biosynthesis in Pantoea ananatis (strain LMG 20103)
Subsystem of Path2Models BMID000000140374, a genome-scale metabolic model of Pantoea ananatis (strain LMG 20103). It holds 20 reactions and 27 genes.
The model assigns no subsystems; reactions are grouped by the KEGG pathway of their KEGG reaction, so a group may be only a fragment of its pathway. Arrows are two-way because the pipeline did not curate directions.

1. pyruvate:pyruvate acetaldehydetransferase (decarboxylating), EC 2.2.1.6, 4.1.3.18
   H(+) + 2 pyruvate <-> CO(2) + 2-acetyllactate  (intracellular)
   Genes: PANA_0707 or PANA_0708 or PANA_3828 or PANA_3829 or PANA_3969 or MetaCyc_GJNK_3930_MONOMER

2. 2,3-Dihydroxy-3-methylbutanoate:NADP+ oxidoreductase (isomerizing), EC 1.1.1.86
   H(+) + 2-acetyllactate + NADPH <-> NADP(+) + 2,3-dihydroxy-3-methylbutanoate  (intracellular)
   Genes: PANA_3823 or MetaCyc_GJNK_3924_MONOMER

3. 2,3-Dihydroxy-3-methylbutanoate hydro-lyase, EC 4.2.1.9
   2,3-dihydroxy-3-methylbutanoate <-> H2O + 3-methyl-2-oxobutanoate  (intracellular)
   Genes: PANA_1588 or PANA_3826 or MetaCyc_GJNK_938_MONOMER

4. L-Valine:2-oxoglutarate aminotransferase, EC 2.6.1.42, 2.6.1.6
   3-methyl-2-oxobutanoate + L-glutamate <-> L-valine zwitterion + 2-oxoglutarate  (intracellular)
   Genes: PANA_3827 or PANA_0078 or PANA_2638 or MetaCyc_GJNK_3928_MONOMER

5. 5,10-Methylenetetrahydrofolate:3-methyl-2-oxobutanoate hydroxymethyltransferase, EC 2.1.2.11
   (6R)-5,10-methylenetetrahydrofolate + H2O + 3-methyl-2-oxobutanoate <-> (6S)-5,6,7,8-tetrahydrofolate + 2-dehydropantoate  (intracellular)
   Genes: PANA_0766

6. (R)-Pantoate:NADP+ 2-oxidoreductase, EC 1.1.1.169
   H(+) + NADPH + 2-dehydropantoate <-> NADP(+) + (R)-pantoate  (intracellular)
   Genes: PANA_0981 or PANA_2449

7. (R)-Pantoate:beta-alanine ligase (AMP-forming), EC 6.3.2.1
   H(+) + diphosphate(3-) + AMP + (R)-pantothenate <-> beta-alanine zwitterion + ATP + (R)-pantoate  (intracellular)
   Genes: PANA_0765

8. L-aspartate 1-carboxy-lyase (beta-alanine-forming), EC 4.1.1.11, 4.1.1.15
   H(+) + L-aspartate(1-) <-> CO(2) + beta-alanine zwitterion  (intracellular)
   Genes: PANA_0764

9. Pantothenate amidohydrolase, EC 3.5.1.22
   H2O + (R)-pantothenate <-> beta-alanine zwitterion + (R)-pantoate  (intracellular)
   Genes: PANA_0765

10. N-[(R)-4'-Phosphopantothenoyl]-L-cysteine carboxy-lyase, EC 4.1.1.36
   H(+) + N-[(R)-4-phosphonatopantothenoyl]-L-cysteinate <-> CO(2) + D-pantetheine 4'-phosphate  (intracellular)
   Genes: PANA_3905

11. [Acyl-carrier-protein] 4'-pantetheine-phosphohydrolase, EC 3.1.4.14
   H2O + holo-[acyl-carrier protein] <-> apo-[acyl-carrier protein] + D-pantetheine 4'-phosphate  (intracellular)
   Genes: PANA_0961

12. CoA:apo-[acyl-carrier-protein] pantetheinephosphotransferase, EC 2.7.8.-, 2.7.8.7
   CoA + apo-[acyl-carrier protein] <-> adenosine 3',5'-bisphosphate + holo-[acyl-carrier protein]  (intracellular)
   Genes: PANA_2889 or PANA_0565

13. ATP:pantothenate 4'-phosphotransferase, EC 2.7.1.33, 2.7.1.34
   H(+) + D-pantetheine 4'-phosphate + ADP <-> pantetheine + ATP  (intracellular)
   Genes: PANA_0208

14. ATP:pantetheine-4'-phosphate adenylyltransferase, EC 2.7.7.3
   H(+) + ATP + D-pantetheine 4'-phosphate <-> diphosphate(3-) + 3'-dephospho-CoA(2-)  (intracellular)
   Genes: PANA_3900

15. ATP:dephospho-CoA 3'-phosphotransferase, EC 2.7.1.24
   H(+) + CoA + ADP <-> ATP + 3'-dephospho-CoA(2-)  (intracellular)
   Genes: PANA_0731

16. Dephospho-CoA nucleotidohydrolase, EC 3.6.1.9
   H2O + 3'-dephospho-CoA(2-) <-> 2 H(+) + AMP + D-pantetheine 4'-phosphate  (intracellular)
   Genes: PANA_3900

17. (R)-4'-Phosphopantothenate:L-cysteine ligase, EC 6.3.2.5
   H(+) + diphosphate(3-) + AMP + N-[(R)-4-phosphonatopantothenoyl]-L-cysteinate <-> ATP + (R)-4'-phosphopantothenate + L-cysteine zwitterion  (intracellular)
   Genes: PANA_3905

18. (R)-4'-Phosphopantothenate:L-cysteine ligase, EC 6.3.2.5
   (R)-4'-phosphopantothenate + L-cysteine zwitterion + CTP(3-) <-> H(+) + diphosphate(3-) + CMP + N-[(R)-4-phosphonatopantothenoyl]-L-cysteinate  (intracellular)
   Genes: PANA_3905

19. ATP:pantothenate 4'-phosphotransferase, EC 2.7.1.33
   H(+) + N-[(R)-4-phosphonatopantothenoyl]-L-cysteinate + ADP <-> ATP + N-[(R)-pantothenoyl]-L-cysteinate  (intracellular)
   Genes: PANA_0208

20. ATP:pantothenate 4'-phosphotransferase, EC 2.7.1.33
   H(+) + (R)-4'-phosphopantothenate + ADP <-> ATP + (R)-pantothenate  (intracellular)
   Genes: PANA_0208